A KEGG organism pathway
Organism: Limnobaculum zhutongyuii (Prokaryotes > Bacteria > Enterobacteria > Limnobaculum)
Derived from the reference map by orthology, which does not show that the pathway is active here.

## Reaction sequence 1
(1) beta-D-Glucose 6-phosphate => D-Glucono-1,5-lactone 6-phosphate. beta-D-Glucose 6-phosphate + NADP+ <=> D-Glucono-1,5-lactone 6-phosphate + NADPH + H+ (R02736, EC 1.1.1.363, 1.1.1.49). Catalysed by glucose-6-phosphate 1-dehydrogenase: zwf (EKN56_08860). Alternatively: beta-D-Glucose 6-phosphate + NAD+ <=> D-Glucono-1,5-lactone 6-phosphate + NADH + H+ (R10907, EC 1.1.1.363). Catalysed by glucose-6-phosphate 1-dehydrogenase: zwf.
(2) D-Glucono-1,5-lactone 6-phosphate => 6-Phospho-D-gluconate. D-Glucono-1,5-lactone 6-phosphate + H2O <=> 6-Phospho-D-gluconate (R02035, EC 3.1.1.31). Catalysed by 6-phosphogluconolactonase: pgl (EKN56_08855); 6-phosphogluconolactonase: EKN56_09025.
(3) 6-Phospho-D-gluconate => D-Ribulose 5-phosphate. 6-Phospho-D-gluconate + NADP+ <=> D-Ribulose 5-phosphate + CO2 + NADPH + H+ (R01528, EC 1.1.1.44). Catalysed by 6-phosphogluconate dehydrogenase: gndA (EKN56_05340). Alternatively: 6-Phospho-D-gluconate + NAD+ <=> D-Ribulose 5-phosphate + CO2 + NADH + H+ (R10221, EC 1.1.1.343). Catalysed by 6-phosphogluconate dehydrogenase: gndA.
(4) D-Ribulose 5-phosphate <=> D-Xylulose 5-phosphate (R01529, EC 5.1.3.1). Catalysed by ribulose-phosphate 3-epimerase: EKN56_18785.
(5) From the product of step 3: D-Ribulose 5-phosphate <=> D-Ribose 5-phosphate. D-Ribose 5-phosphate <=> D-Ribulose 5-phosphate (R01056, EC 5.3.1.6). Catalysed by ribose 5-phosphate isomerase A: rpiA (EKN56_02825); ribose 5-phosphate isomerase B: rpiB (EKN56_14755).
(6) D-Ribose 5-phosphate + D-Xylulose 5-phosphate <=> Sedoheptulose 7-phosphate + D-Glyceraldehyde 3-phosphate. Sedoheptulose 7-phosphate + D-Glyceraldehyde 3-phosphate <=> D-Ribose 5-phosphate + D-Xylulose 5-phosphate (R01641, EC 2.2.1.1). Catalysed by transketolase: tkt (EKN56_02795), tkt (EKN56_14765), tkt (EKN56_15720).
(7) Sedoheptulose 7-phosphate + D-Glyceraldehyde 3-phosphate <=> D-Erythrose 4-phosphate + D-Fructose 6-phosphate (R08575, EC 2.2.1.2). Catalysed by transaldolase: tal (EKN56_14250), tal (EKN56_14760).
(8) D-Erythrose 4-phosphate + D-Xylulose 5-phosphate <=> D-Fructose 6-phosphate + D-Glyceraldehyde 3-phosphate. D-Fructose 6-phosphate + D-Glyceraldehyde 3-phosphate <=> D-Erythrose 4-phosphate + D-Xylulose 5-phosphate (R01067, EC 2.2.1.1). Catalysed by transketolase: tkt.
(9) D-Fructose 6-phosphate <=> alpha-D-Glucose 6-phosphate. alpha-D-Glucose 6-phosphate <=> D-Fructose 6-phosphate (R13199, EC 5.3.1.9). Catalysed by glucose-6-phosphate isomerase: EKN56_16645.
(10) alpha-D-Glucose 6-phosphate <=> beta-D-Glucose 6-phosphate (R02739, EC 5.3.1.9). Catalysed by glucose-6-phosphate isomerase: EKN56_16645.

## Reaction sequence 2
(1) Acetyl-CoA + Oxaloacetate <=> Citrate. Citrate + CoA <=> Acetyl-CoA + H2O + Oxaloacetate (R00351, EC 2.3.3.1). Catalysed by citrate synthase: EKN56_10695.
(2) Citrate => Isocitrate. Citrate <=> cis-Aconitate + H2O (R01325, EC 4.2.1.3). Catalysed by aconitate hydratase: acnA (EKN56_15335); aconitate hydratase 2 / 2-methylisocitrate dehydratase: acnB (EKN56_13530). Then: Isocitrate <=> cis-Aconitate + H2O (R01900, EC 4.2.1.3). Catalysed by aconitate hydratase: acnA; aconitate hydratase 2 / 2-methylisocitrate dehydratase: acnB. Alternatively: Citrate <=> Isocitrate (R01324, EC 4.2.1.3). Catalysed by aconitate hydratase: acnA; aconitate hydratase 2 / 2-methylisocitrate dehydratase: acnB.
(3) Isocitrate => 2-Oxoglutarate. Isocitrate + NADP+ <=> Oxalosuccinate + NADPH + H+ (R01899, EC 1.1.1.42). Catalysed by isocitrate dehydrogenase: EKN56_06840. Then: Oxalosuccinate <=> 2-Oxoglutarate + CO2 (R00268, EC 1.1.1.42). Catalysed by isocitrate dehydrogenase: EKN56_06840. Alternatively: Isocitrate + NADP+ <=> 2-Oxoglutarate + CO2 + NADPH + H+ (R00267, EC 1.1.1.42). Catalysed by isocitrate dehydrogenase: EKN56_06840.
(4) 2-Oxoglutarate + Enzyme N6-(lipoyl)lysine => [Dihydrolipoyllysine-residue succinyltransferase] S-succinyldihydrolipoyllysine. 2-Oxoglutarate + Thiamin diphosphate <=> 3-Carboxy-1-hydroxypropyl-ThPP + CO2 (R00621, EC 1.2.4.2). Catalysed by 2-oxoglutarate dehydrogenase E1 component: sucA (EKN56_10690). Then: 3-Carboxy-1-hydroxypropyl-ThPP + Enzyme N6-(lipoyl)lysine <=> [Dihydrolipoyllysine-residue succinyltransferase] S-succinyldihydrolipoyllysine + Thiamin diphosphate (R03316, EC 1.2.4.2). Catalysed by 2-oxoglutarate dehydrogenase E1 component: sucA. Alternatively: 2-Oxoglutarate + Enzyme N6-(lipoyl)lysine <=> [Dihydrolipoyllysine-residue succinyltransferase] S-succinyldihydrolipoyllysine + CO2 (R01700, EC 1.2.4.2). Catalysed by 2-oxoglutarate dehydrogenase E1 component: sucA.
(5) [Dihydrolipoyllysine-residue succinyltransferase] S-succinyldihydrolipoyllysine => Succinyl-CoA + Enzyme N6-(dihydrolipoyl)lysine. Succinyl-CoA + Enzyme N6-(dihydrolipoyl)lysine <=> CoA + [Dihydrolipoyllysine-residue succinyltransferase] S-succinyldihydrolipoyllysine (R02570, EC 2.3.1.61). Catalysed by 2-oxoglutarate dehydrogenase E2 component (dihydrolipoamide succinyltransferase): odhB (EKN56_10685).
(6) Enzyme N6-(dihydrolipoyl)lysine => Enzyme N6-(lipoyl)lysine. Enzyme N6-(dihydrolipoyl)lysine + NAD+ <=> Enzyme N6-(lipoyl)lysine + NADH + H+ (R07618, EC 1.8.1.4). Catalysed by dihydrolipoyl dehydrogenase: EKN56_00760, lpdA (EKN56_13765).
(7) Succinyl-CoA <=> Succinate. ATP + Succinate + CoA <=> ADP + Orthophosphate + Succinyl-CoA (R00405, EC 6.2.1.5). Catalysed by succinyl-CoA synthetase alpha subunit: sucD (EKN56_10675); succinyl-CoA synthetase beta subunit: EKN56_10680.
(8) Succinate <=> Fumarate. Quinone + Succinate <=> Hydroquinone + Fumarate (R02164, EC 1.3.5.1). Catalysed by succinate dehydrogenase flavoprotein subunit: EKN56_01525, EKN56_18125; succinate dehydrogenase iron-sulfur subunit: EKN56_01520, EKN56_18130; succinate dehydrogenase subunit C: frdC (EKN56_01515), frdC (EKN56_18135); succinate dehydrogenase subunit D: frdD (EKN56_01510), frdD (EKN56_18140).
(9) Fumarate <=> (S)-Malate. (S)-Malate <=> Fumarate + H2O (R01082, EC 4.2.1.2). Catalysed by fumarate hydratase, class I: EKN56_19525; fumarate hydratase subunit alpha: EKN56_19900; fumarate hydratase, class II: fumC (EKN56_08215).
(10) (S)-Malate <=> Oxaloacetate. (S)-Malate + NAD+ <=> Oxaloacetate + NADH + H+ (R00342, EC 1.1.1.37). Catalysed by malate dehydrogenase: EKN56_01840.

## Reaction sequence 3
(1) Glycerone phosphate <=> D-Glyceraldehyde 3-phosphate. D-Glyceraldehyde 3-phosphate <=> Glycerone phosphate (R01015, EC 5.3.1.1). Catalysed by triosephosphate isomerase (TIM): EKN56_19340.
(2) D-Glyceraldehyde 3-phosphate <=> 3-Phospho-D-glyceroyl phosphate. D-Glyceraldehyde 3-phosphate + Orthophosphate + NAD+ <=> 3-Phospho-D-glyceroyl phosphate + NADH + H+ (R01061, EC 1.2.1.12). Catalysed by glyceraldehyde 3-phosphate dehydrogenase (phosphorylating): gapA (EKN56_04900).
(3) 3-Phospho-D-glyceroyl phosphate <=> 3-Phospho-D-glycerate. ATP + 3-Phospho-D-glycerate <=> ADP + 3-Phospho-D-glyceroyl phosphate (R01512, EC 2.7.2.3). Catalysed by phosphoglycerate kinase: EKN56_02800.
(4) 3-Phospho-D-glycerate <=> 2-Phospho-D-glycerate. 2-Phospho-D-glycerate <=> 3-Phospho-D-glycerate (R01518, EC 5.4.2.11, 5.4.2.12). Catalysed by 2,3-bisphosphoglycerate-dependent phosphoglycerate mutase: EKN56_10315; 2,3-bisphosphoglycerate-independent phosphoglycerate mutase: EKN56_19395; 2,3-bisphosphoglycerate-dependent phosphoglycerate mutase: gpmB (EKN56_14290).
(5) 2-Phospho-D-glycerate <=> Phosphoenolpyruvate. 2-Phospho-D-glycerate <=> Phosphoenolpyruvate + H2O (R00658, EC 4.2.1.11). Catalysed by enolase 1/2/3: EKN56_12325.
(6) Phosphoenolpyruvate => Pyruvate. ATP + Pyruvate <=> ADP + Phosphoenolpyruvate (R00200, EC 2.7.1.40). Catalysed by pyruvate kinase: pykF (EKN56_08250), pyk (EKN56_08870).

## Reaction sequence 4
(1) beta-D-Glucose 6-phosphate => D-Glucono-1,5-lactone 6-phosphate. Reaction R02736 (zwf), as in step 1 of reaction sequence 1.
(2) D-Glucono-1,5-lactone 6-phosphate => 6-Phospho-D-gluconate. Reaction R02035 (pgl, EKN56_09025), as in step 2 of reaction sequence 1.
(3) 6-Phospho-D-gluconate => 2-Dehydro-3-deoxy-6-phospho-D-gluconate. 6-Phospho-D-gluconate <=> 2-Dehydro-3-deoxy-6-phospho-D-gluconate + H2O (R02036, EC 4.2.1.12). Catalysed by phosphogluconate dehydratase: EKN56_01125.
(4) 2-Dehydro-3-deoxy-6-phospho-D-gluconate <=> D-Glyceraldehyde 3-phosphate + Pyruvate (R05605, EC 4.1.2.14). Catalysed by 2-dehydro-3-deoxyphosphogluconate aldolase / (4S)-4-hydroxy-2-oxoglutarate aldolase: EKN56_08850.

## Reaction sequence 5
(1) Glycine + Lipoylprotein <=> [Protein]-S8-aminomethyldihydrolipoyllysine + CO2 (R03425, EC 1.4.4.2). Catalysed by glycine cleavage system P protein (glycine dehydrogenase): gcvP (EKN56_02890).
(2) [Protein]-S8-aminomethyldihydrolipoyllysine + Tetrahydrofolate <=> Dihydrolipoylprotein + 5,10-Methylenetetrahydrofolate + Ammonia (R04125, EC 2.1.2.10). Catalysed by glycine cleavage system T protein (aminomethyltransferase): gcvT (EKN56_02880).
(3) Dihydrolipoylprotein => Lipoylprotein. Dihydrolipoylprotein + NAD+ <=> Lipoylprotein + NADH + H+ (R03815, EC 1.8.1.4). Catalysed by dihydrolipoyl dehydrogenase: EKN56_00760, lpdA.
(4) From the substrate of step 2: Glycine + Tetrahydrofolate => Ammonia + 5,10-Methylenetetrahydrofolate. Glycine + Tetrahydrofolate + NAD+ <=> 5,10-Methylenetetrahydrofolate + Ammonia + CO2 + NADH + H+ (R01221, EC 1.4.1.27). Catalysed by glycine cleavage system P protein (glycine dehydrogenase): gcvP; dihydrolipoyl dehydrogenase: EKN56_00760, lpdA; glycine cleavage system T protein (aminomethyltransferase): gcvT; glycine cleavage system H protein: gcvH (EKN56_02885), EKN56_11855.

## Reaction sequence 6
(1) 3-Phospho-D-glycerate => 3-Phosphonooxypyruvate. 3-Phospho-D-glycerate + NAD+ <=> 3-Phosphonooxypyruvate + NADH + H+ (R01513, EC 1.1.1.95). Catalysed by D-3-phosphoglycerate dehydrogenase / 2-oxoglutarate reductase: EKN56_02830.
(2) 3-Phosphonooxypyruvate => O-Phospho-L-serine. O-Phospho-L-serine + 2-Oxoglutarate <=> 3-Phosphonooxypyruvate + L-Glutamate (R04173, EC 2.6.1.52). Catalysed by phosphoserine aminotransferase: serC (EKN56_05070).
(3) O-Phospho-L-serine => L-Serine. O-Phospho-L-serine + H2O <=> L-Serine + Orthophosphate (R00582, EC 3.1.3.3). Catalysed by phosphoserine phosphatase: EKN56_14395.

## Reaction sequence 7
(1) Pyruvate + Thiamin diphosphate => 2-(alpha-Hydroxyethyl)thiamine diphosphate. Pyruvate + Thiamin diphosphate <=> 2-(alpha-Hydroxyethyl)thiamine diphosphate + CO2 (R00014, EC 1.2.4.1). Catalysed by pyruvate dehydrogenase E1 component: aceE (EKN56_13775).
(2) 2-(alpha-Hydroxyethyl)thiamine diphosphate + Enzyme N6-(lipoyl)lysine <=> [Dihydrolipoyllysine-residue acetyltransferase] S-acetyldihydrolipoyllysine + Thiamin diphosphate (R03270, EC 1.2.4.1). Catalysed by pyruvate dehydrogenase E1 component: aceE.
(3) [Dihydrolipoyllysine-residue acetyltransferase] S-acetyldihydrolipoyllysine => Acetyl-CoA + Enzyme N6-(dihydrolipoyl)lysine. Acetyl-CoA + Enzyme N6-(dihydrolipoyl)lysine <=> CoA + [Dihydrolipoyllysine-residue acetyltransferase] S-acetyldihydrolipoyllysine (R02569, EC 2.3.1.12). Catalysed by pyruvate dehydrogenase E2 component (dihydrolipoyllysine-residue acetyltransferase): EKN56_13770.
  Alternative to steps 1-3: Pyruvate => Acetyl-CoA. Pyruvate + CoA + NAD+ <=> Acetyl-CoA + CO2 + NADH + H+ (R00209, EC 1.2.1.104). Catalysed by pyruvate dehydrogenase E1 component: aceE; dihydrolipoyl dehydrogenase: EKN56_00760, lpdA; pyruvate dehydrogenase E2 component (dihydrolipoyllysine-residue acetyltransferase): EKN56_13770. Alternatively: 2 Reduced ferredoxin + Acetyl-CoA + CO2 + 2 H+ <=> 2 Oxidized ferredoxin + Pyruvate + CoA (R01196, EC 1.2.7.1). Catalysed by pyruvate-ferredoxin/flavodoxin oxidoreductase: nifJ (EKN56_07445). Alternatively: Pyruvate + CoA + Oxidized flavodoxin <=> Acetyl-CoA + CO2 + Reduced flavodoxin (R10866, EC 1.2.8.1). Catalysed by pyruvate-ferredoxin/flavodoxin oxidoreductase: nifJ.
(4) Enzyme N6-(dihydrolipoyl)lysine => Enzyme N6-(lipoyl)lysine. Reaction R07618 (EKN56_00760, lpdA), as in step 6 of reaction sequence 2.

## Reaction sequence 8
(1) L-Serine => O-Acetyl-L-serine. L-Serine + Acetyl-CoA <=> O-Acetyl-L-serine + CoA (R00586, EC 2.3.1.30). Catalysed by serine O-acetyltransferase: EKN56_19375.
(2) O-Acetyl-L-serine + Hydrogen sulfide => L-Cysteine. O-Acetyl-L-serine + Hydrogen sulfide <=> L-Cysteine + Acetate (R00897, EC 2.5.1.47). Catalysed by cysteine synthase: EKN56_11615, cysK (EKN56_17005).

## Reaction sequence 9
(1) Acetyl-CoA <=> Acetyl phosphate. Acetyl-CoA + Orthophosphate <=> CoA + Acetyl phosphate (R00230, EC 2.3.1.8). Catalysed by phosphate acetyltransferase: EKN56_06115; putative phosphotransacetylase: pduL (EKN56_14805).
(2) Acetyl phosphate <=> Acetate. ATP + Acetate <=> ADP + Acetyl phosphate (R00315, EC 2.7.2.1). Catalysed by acetate kinase: EKN56_06110.

## Reaction sequence 10 (genes listed for only part of it)
(1) CO2 + D-Ribulose 1,5-bisphosphate => 3-Phospho-D-glycerate. Reaction R00024. No gene is listed for this step.
(2) 3-Phospho-D-glycerate <=> 3-Phospho-D-glyceroyl phosphate. Reaction R01512 (EKN56_02800), as in step 3 of reaction sequence 3.
(3) 3-Phospho-D-glyceroyl phosphate <=> D-Glyceraldehyde 3-phosphate. Reaction R01061 (gapA), as in step 2 of reaction sequence 3.
(4) D-Glyceraldehyde 3-phosphate <=> Glycerone phosphate. Reaction R01015 (EKN56_19340), as in step 1 of reaction sequence 3.
(5) D-Glyceraldehyde 3-phosphate + Glycerone phosphate <=> D-Fructose 1,6-bisphosphate. D-Fructose 1,6-bisphosphate <=> Glycerone phosphate + D-Glyceraldehyde 3-phosphate (R01068, EC 4.1.2.13). Catalysed by fructose-bisphosphate aldolase, class II: fbaA (EKN56_02805), EKN56_14660.
(6) D-Fructose 1,6-bisphosphate => D-Fructose 6-phosphate. D-Fructose 1,6-bisphosphate + H2O <=> D-Fructose 6-phosphate + Orthophosphate (R00762, EC 3.1.3.11). Catalysed by fructose-1,6-bisphosphatase II: glpX (EKN56_00610); fructose-1,6-bisphosphatase I: EKN56_01825.
(7) D-Fructose 6-phosphate + D-Glyceraldehyde 3-phosphate <=> D-Erythrose 4-phosphate + D-Xylulose 5-phosphate. Reaction R01067 (tkt), as in step 8 of reaction sequence 1.
(8) D-Erythrose 4-phosphate + Glycerone phosphate => Sedoheptulose 1,7-bisphosphate. Sedoheptulose 1,7-bisphosphate <=> Glycerone phosphate + D-Erythrose 4-phosphate (R01829, EC 4.1.2.13). Catalysed by fructose-bisphosphate aldolase, class II: fbaA, EKN56_14660.
(9) From the product of step 7: D-Erythrose 4-phosphate + D-Fructose 6-phosphate <=> Sedoheptulose 7-phosphate + D-Glyceraldehyde 3-phosphate. Reaction R08575 (tal), as in step 7 of reaction sequence 1.
(10) From the product of step 8: Sedoheptulose 1,7-bisphosphate => Sedoheptulose 7-phosphate. Reaction R01845. No gene is listed for this step.
(11) Sedoheptulose 7-phosphate + D-Glyceraldehyde 3-phosphate <=> D-Ribose 5-phosphate + D-Xylulose 5-phosphate. Reaction R01641 (tkt), as in step 6 of reaction sequence 1.
(12) D-Ribose 5-phosphate <=> D-Ribulose 5-phosphate. Reaction R01056 (rpiA, rpiB), as in step 5 of reaction sequence 1.
(13) From the product of step 11: D-Xylulose 5-phosphate <=> D-Ribulose 5-phosphate. Reaction R01529 (EKN56_18785), as in step 4 of reaction sequence 1.
(14) D-Ribulose 5-phosphate => D-Ribulose 1,5-bisphosphate. Reaction R01523. No gene is listed for this step.

## Reaction sequence 11 (genes listed for only part of it)
(1) Acetyl-CoA <=> Pyruvate. Reaction R01196 (nifJ), as in the alternative to steps 1-3 of reaction sequence 7. Alternatively: Reaction R10866 (nifJ), as in the alternative to steps 1-3 of reaction sequence 7.
(2) Pyruvate => Phosphoenolpyruvate. ATP + Pyruvate + H2O <=> AMP + Phosphoenolpyruvate + Orthophosphate (R00199, EC 2.7.9.2). Catalysed by pyruvate, water dikinase: EKN56_07410.
(3) Phosphoenolpyruvate => Oxaloacetate. Orthophosphate + Oxaloacetate <=> H2O + Phosphoenolpyruvate + CO2 (R00345, EC 4.1.1.31). Catalysed by phosphoenolpyruvate carboxylase: EKN56_00710.
(4) Oxaloacetate <=> (S)-Malate. Reaction R00342 (EKN56_01840), as in step 10 of reaction sequence 2.
(5) (S)-Malate <=> Fumarate. Reaction R01082 (EKN56_19525, EKN56_19900, fumC), as in step 9 of reaction sequence 2.
(6) Fumarate <=> Succinate. Reaction R02164 (EKN56_01525, EKN56_18125, EKN56_01520, EKN56_18130, frdC, frdD), as in step 8 of reaction sequence 2.
(7) Succinate <=> Succinyl-CoA. Reaction R00405 (sucD, EKN56_10680), as in step 7 of reaction sequence 2.
(8) Succinyl-CoA <=> 2-Oxoglutarate. Reaction R01197. No gene is listed for this step.
(9) 2-Oxoglutarate <=> Isocitrate. Reaction R00267 (EKN56_06840), as in step 3 of reaction sequence 2.
(10) Isocitrate => cis-Aconitate. Reaction R01900 (acnA, acnB), as in step 2 of reaction sequence 2.
(11) cis-Aconitate => Citrate. Reaction R01325 (acnA, acnB), as in step 2 of reaction sequence 2.
(12) Citrate => (3S)-Citryl-CoA. Reaction R01322. No gene is listed for this step.
(13) (3S)-Citryl-CoA => Oxaloacetate + Acetyl-CoA. Reaction R00354. No gene is listed for this step.

## Reaction sequence 12 (genes listed for only part of it)
(1) Glycine => L-Serine. 5,10-Methylenetetrahydrofolate + Glycine + H2O <=> Tetrahydrofolate + L-Serine (R00945, EC 2.1.2.1). Catalysed by glycine hydroxymethyltransferase: EKN56_17720.
(2) L-Serine => Hydroxypyruvate. Reaction R00588. No gene is listed for this step.
(3) Hydroxypyruvate => D-Glycerate. D-Glycerate + NAD+ <=> Hydroxypyruvate + NADH + H+ (R01388, EC 1.1.1.29). Catalysed by glycerate dehydrogenase: EKN56_02210.
(4) D-Glycerate => 2-Phospho-D-glycerate. Reaction R08572. No gene is listed for this step.
(5) 2-Phospho-D-glycerate <=> Phosphoenolpyruvate. Reaction R00658 (EKN56_12325), as in step 5 of reaction sequence 3.
(6) Phosphoenolpyruvate => Oxaloacetate. Reaction R00345 (EKN56_00710), as in step 3 of reaction sequence 11.
(7) Oxaloacetate <=> (S)-Malate. Reaction R00342 (EKN56_01840), as in step 10 of reaction sequence 2.
(8) (S)-Malate => L-Malyl-CoA. Reaction R01256. No gene is listed for this step.
(9) L-Malyl-CoA <=> Glyoxylate. Reaction R00473. No gene is listed for this step.
(10) Glyoxylate => Glycine. Reaction R00588. No gene is listed for this step.

## Reaction sequence 13 (genes listed for only part of it)
(1) Oxaloacetate + Propanoyl-CoA <=> 2-Methylcitrate. Reaction R00931. No gene is listed for this step.
(2) 2-Methylcitrate => 2-Methyl-trans-aconitate. Reaction R11263. No gene is listed for this step.
(3) 2-Methyl-trans-aconitate <=> (Z)-But-2-ene-1,2,3-tricarboxylate (R11264, EC 5.3.3.-). Catalysed by 2-methylaconitate isomerase: EKN56_16085.
(4) (Z)-But-2-ene-1,2,3-tricarboxylate <=> (2S,3R)-3-Hydroxybutane-1,2,3-tricarboxylate. (2S,3R)-3-Hydroxybutane-1,2,3-tricarboxylate <=> (Z)-But-2-ene-1,2,3-tricarboxylate + H2O (R04425, EC 4.2.1.99). Catalysed by aconitate hydratase 2 / 2-methylisocitrate dehydratase: acnB; aconitate hydratase A / 2-methylisocitrate dehydratase: acnA.
(5) (2S,3R)-3-Hydroxybutane-1,2,3-tricarboxylate <=> Succinate. Reaction R00409. No gene is listed for this step.
(6) Succinate <=> Fumarate. Reaction R02164 (EKN56_01525, EKN56_18125, EKN56_01520, EKN56_18130, frdC, frdD), as in step 8 of reaction sequence 2.
(7) Fumarate <=> (S)-Malate. Reaction R01082 (EKN56_19525, EKN56_19900, fumC), as in step 9 of reaction sequence 2.
(8) (S)-Malate <=> Oxaloacetate. Reaction R00342 (EKN56_01840), as in step 10 of reaction sequence 2.

## Further reactions
  Acetyl-CoA => Malonyl-CoA. ATP + Acetyl-CoA + HCO3- <=> ADP + Orthophosphate + Malonyl-CoA (R00742, EC 6.4.1.2). Catalysed by acetyl-CoA carboxylase, biotin carboxylase subunit: accC (EKN56_16405); acetyl-CoA carboxylase carboxyl transferase subunit alpha: accA (EKN56_04125); acetyl-CoA carboxylase carboxyl transferase subunit beta: accD (EKN56_06175); acetyl-CoA carboxylase biotin carboxyl carrier protein: accB (EKN56_16400).
  Acetoacetyl-CoA <=> Acetyl-CoA. 2 Acetyl-CoA <=> CoA + Acetoacetyl-CoA (R00238, EC 2.3.1.9). Catalysed by acetyl-CoA C-acetyltransferase: EKN56_01460, EKN56_15035, EKN56_18045.
  D-Fructose 6-phosphate => D-Fructose 1,6-bisphosphate. ATP + D-Fructose 6-phosphate <=> ADP + D-Fructose 1,6-bisphosphate (R00756, EC 2.7.1.11). Catalysed by 6-phosphofructokinase 1: pfkA (EKN56_19345).
  Hydrogen peroxide => Oxygen. 2 Hydrogen peroxide <=> Oxygen + 2 H2O (R00009, EC 1.11.1.6). Catalysed by catalase: EKN56_05620.
  (S)-Malate <=> Pyruvate. (S)-Malate + NAD+ <=> Pyruvate + CO2 + NADH + H+ (R00214, EC 1.1.1.38). Catalysed by malate dehydrogenase (oxaloacetate-decarboxylating): EKN56_09910.
  Acetate => Acetyl-CoA. ATP + Acetate + CoA <=> AMP + Diphosphate + Acetyl-CoA (R00235, EC 6.2.1.1). Catalysed by acetyl-CoA synthetase: acs (EKN56_01230).
  CO2 => Formate. CO2 + Hydrogen <=> Formate (R12754, EC 1.17.98.5). Catalysed by formate dehydrogenase (hydrogenase) / hydrogen-dependent carbon dioxide reductase: EKN56_18325.
  Formate + Tetrahydrofolate => 10-Formyltetrahydrofolate. Tetrahydrofolate + Formate + ATP <=> ADP + Orthophosphate + 10-Formyltetrahydrofolate (R00943, EC 6.3.4.3). Catalysed by formate--tetrahydrofolate ligase: EKN56_08415.
  10-Formyltetrahydrofolate => 5,10-Methenyltetrahydrofolate. 5,10-Methenyltetrahydrofolate + H2O <=> 10-Formyltetrahydrofolate + H+ (R01655, EC 3.5.4.9). Catalysed by methylenetetrahydrofolate dehydrogenase (NADP+) / methenyltetrahydrofolate cyclohydrolase: folD (EKN56_11155).
  5,10-Methenyltetrahydrofolate => 5,10-Methylenetetrahydrofolate. 5,10-Methylenetetrahydrofolate + NADP+ <=> 5,10-Methenyltetrahydrofolate + NADPH (R01220, EC 1.5.1.5). Catalysed by methylenetetrahydrofolate dehydrogenase (NADP+) / methenyltetrahydrofolate cyclohydrolase: folD.
  5,10-Methylenetetrahydrofolate => 5-Methyltetrahydrofolate. 5-Methyltetrahydrofolate + NAD+ <=> 5,10-Methylenetetrahydrofolate + NADH + H+ (R07168, EC 1.5.1.54). Catalysed by methylenetetrahydrofolate reductase (NADH): EKN56_00695.
  2-Dehydro-3-deoxy-D-gluconate => 2-Dehydro-3-deoxy-6-phospho-D-gluconate. ATP + 2-Dehydro-3-deoxy-D-gluconate <=> ADP + 2-Dehydro-3-deoxy-6-phospho-D-gluconate (R01541, EC 2.7.1.45). Catalysed by 2-dehydro-3-deoxygluconokinase: EKN56_00490, EKN56_19270.
  Oxaloacetate => Phosphoenolpyruvate. ATP + Oxaloacetate <=> ADP + Phosphoenolpyruvate + CO2 (R00341, EC 4.1.1.49). Catalysed by phosphoenolpyruvate carboxykinase (ATP): pckA (EKN56_18860).
  (S)-Malate <=> Pyruvate + CO2. (S)-Malate + NADP+ <=> Pyruvate + CO2 + NADPH + H+ (R00216, EC 1.1.1.40). Catalysed by malate dehydrogenase (oxaloacetate-decarboxylating)(NADP+): EKN56_00130.
  D-Ribose 5-phosphate <=> 5-Phospho-alpha-D-ribose 1-diphosphate. ATP + D-Ribose 5-phosphate <=> AMP + 5-Phospho-alpha-D-ribose 1-diphosphate (R01049, EC 2.7.6.1). Catalysed by ribose-phosphate pyrophosphokinase: EKN56_09270.
  Succinate semialdehyde <=> 4-Hydroxybutanoic acid. 4-Hydroxybutanoic acid + NAD+ <=> Succinate semialdehyde + NADH + H+ (R01644, EC 1.1.1.61). Catalysed by 4-hydroxybutyrate dehydrogenase / sulfolactaldehyde 3-reductase: EKN56_14665.
  (S)-3-Hydroxybutanoyl-CoA <=> Acetoacetyl-CoA. (S)-3-Hydroxybutanoyl-CoA + NADP+ <=> Acetoacetyl-CoA + NADPH + H+ (R01976, EC 1.1.1.157). Catalysed by 3-hydroxybutyryl-CoA dehydrogenase: EKN56_03695.
  2-Oxoglutarate => Succinyl-CoA. 2-Oxoglutarate + CoA + NAD+ <=> Succinyl-CoA + CO2 + NADH + H+ (R08549, EC 1.2.1.105). Catalysed by 2-oxoglutarate dehydrogenase E1 component: sucA; dihydrolipoyl dehydrogenase: EKN56_00760, lpdA; 2-oxoglutarate dehydrogenase E2 component (dihydrolipoamide succinyltransferase): odhB.
  alpha-D-Glucose 6-phosphate <=> beta-D-Fructose 6-phosphate (R02740, EC 5.3.1.9). Catalysed by glucose-6-phosphate isomerase: EKN56_16645.
  L-Serine => Ammonia + Pyruvate. L-Serine <=> Pyruvate + Ammonia (R00220, EC 4.3.1.17, 4.3.1.19). Catalysed by L-serine dehydratase: EKN56_03670, EKN56_08380; threonine dehydratase: EKN56_00185, ilvA (EKN56_00870).
  Ammonia => Carbamoyl phosphate. ATP + Ammonia + HCO3- <=> ADP + Carbamoyl phosphate + H2O (R00150, EC 2.7.2.2). Catalysed by carbamate kinase: arcC (EKN56_03580).
  Formate => CO2. Formate + NAD+ <=> H+ + CO2 + NADH (R00519, EC 1.17.1.9). Catalysed by formate dehydrogenase major subunit: EKN56_03605, fdnG (EKN56_19990).
  D-Gluconic acid => 6-Phospho-D-gluconate. ATP + D-Gluconic acid <=> ADP + 6-Phospho-D-gluconate (R01737, EC 2.7.1.12). Catalysed by gluconokinase: EKN56_01115.
  Formaldehyde => Formate. S-Formylglutathione + H2O <=> Formate + Glutathione (R00527, EC 3.1.2.12). Catalysed by S-formylglutathione hydrolase: fghA (EKN56_07780).
  Formaldehyde => Formate. S-(Hydroxymethyl)glutathione + NAD+ <=> S-Formylglutathione + NADH + H+ (R06983, EC 1.1.1.284). Catalysed by S-(hydroxymethyl)glutathione dehydrogenase / alcohol dehydrogenase: EKN56_07775.

The pathway described above: Carbon metabolism - Limnobaculum zhutongyuii
KEGG pathway prag01200
Class: Pathway map

Carbon metabolism is the most basic aspect of life. This map presents an overall view of central carbon metabolism, where the number of carbons is shown for each compound denoted by a circle, excluding a cofactor (CoA, CoM, THF, or THMPT) that is replaced by an asterisk. The map contains carbon utilization pathways of glycolysis (map00010), pentose phosphate pathway (map00030), and citrate cycle (map00020), and six known carbon fixation pathways (map00710 and map00720) as well as some pathways of methane metabolism (map00680). The six carbon fixation pathways are: (1) reductive pentose phosphate cycle (Calvin cycle) in plants and cyanobacteria that perform oxygenic photosynthesis, (2) reductive citrate cycle in photosynthetic green sulfur bacteria and some chemolithoautotrophs, (3) 3-hydroxypropionate bi-cycle in photosynthetic green nonsulfur bacteria, two variants of 4-hydroxybutyrate pathways in Crenarchaeota called (4) hydroxypropionate-hydroxybutyrate cycle and (5) dicarboxylate-hydroxybutyrate cycle, and (6) reductive acetyl-CoA pathway in methanogenic bacteria.

## Modules complete in this genome
  Serine biosynthesis, glycerate-3P => serine (M00020)
  Cysteine biosynthesis, serine => cysteine (M00021)
  Citrate cycle, first carbon oxidation, oxaloacetate => 2-oxoglutarate (M00010)
  Citrate cycle, second carbon oxidation, 2-oxoglutarate => oxaloacetate (M00011)
  Glycolysis, core module involving three-carbon compounds (M00002)
  Pentose phosphate pathway (Pentose phosphate cycle) (M00004)
  PRPP biosynthesis, ribose-5P => PRPP (M00005)
  Pentose phosphate pathway, oxidative phase, glucose-6P => ribulose-5P (M00006)
  Pentose phosphate pathway, non-oxidative phase, fructose-6P => ribose-5P (M00007)
  Entner-Doudoroff pathway, glucose-6P => glyceraldehyde-3P + pyruvate (M00008)
  Citrate cycle (TCA cycle, Krebs cycle) (M00009)
  Glycine cleavage system (M00621)
  Phosphate acetyltransferase-acetate kinase pathway, acetyl-CoA => acetate (M00579)
  CAM (Crassulacean acid metabolism), dark (M00168)
  Pyruvate oxidation, pyruvate => acetyl-CoA (M00307)
